MegaModel for ASV01464;seqs=6653;samples=108 from 1 members (ModelSEED/MicrobiomeNotebooks): Membrane Lipid Metabolism
Organism: an organism or community that the file does not name
16 reactions and 5 genes.
The model file names no subsystems; reactions are grouped by the subsystem or pathway that their identifiers have in BiGG, VMH, KEGG or MetaCyc, so a group may be only a fragment of its pathway.

1. 3-hydroxyacyl-CoA dehydrogenase (acetoacetyl-CoA), EC 1.1.1.35
   Acetoacetyl-CoA + H+ + NADH <-> (S)-3-hydroxybutanoyl-CoA(4-) + NAD+  (cytosol)
   Genes: unknown gene and SFHG_RS09115

2. 3-hydroxyacyl-CoA dehydratase (3-hydroxybutanoyl-CoA), EC 4.2.1.17
   (S)-3-hydroxybutanoyl-CoA(4-) <-> crotonoyl-CoA(4-) + H2O  (cytosol)
   Genes: SFHG_RS08760

3. 3-hydroxyacyl-CoA dehydrogenase (3-oxohexanoyl-CoA), EC 1.1.1.35
   3-Oxohexanoyl-CoA + H+ + NADH <-> (S)-3-Hydroxyhexanoyl-CoA + NAD+  (cytosol)
   Genes: SFHG_RS09115 and unknown gene

4. 3-hydroxyacyl-CoA dehydrogenase (3-oxooctanoyl-CoA), EC 1.1.1.35
   3-Oxooctanoyl-CoA + H+ + NADH <-> (S)-3-Hydroxyoctanoyl-CoA + NAD+  (cytosol)
   Genes: unknown gene and SFHG_RS09115

5. 3-hydroxyacyl-CoA dehydratase (3-hydroxyoctanoyl-CoA), EC 4.2.1.17
   (S)-3-Hydroxyoctanoyl-CoA <-> trans-Oct-2-enoyl-CoA + H2O  (cytosol)
   Genes: SFHG_RS08760

6. 3-hydroxyacyl-CoA dehydrogenase (3-oxodecanoyl-CoA), EC 1.1.1.35
   3-Oxodecanoyl-CoA + H+ + NADH <-> (S)-3-Hydroxydecanoyl-CoA + NAD+  (cytosol)
   Genes: unknown gene and SFHG_RS09115

7. 3-hydroxyacyl-CoA dehydratase (3-hydroxydecanoyl-CoA), EC 4.2.1.17
   (S)-3-Hydroxydecanoyl-CoA <-> trans-Dec-2-enoyl-CoA + H2O  (cytosol)
   Genes: SFHG_RS08760

8. 3-hydroxyacyl-CoA dehydrogenase (3-oxododecanoyl-CoA), EC 1.1.1.35
   3-Oxododecanoyl-CoA + H+ + NADH <-> (S)-3-Hydroxydodecanoyl-CoA + NAD+  (cytosol)
   Genes: SFHG_RS09115 and unknown gene

9. 3-hydroxyacyl-CoA dehydratase (3-hydroxydodecanoyl-CoA), EC 4.2.1.17
   (S)-3-Hydroxydodecanoyl-CoA <-> trans-Dodec-2-enoyl-CoA + H2O  (cytosol)
   Genes: SFHG_RS08760

10. 3-hydroxyacyl-CoA dehydrogenase (3-oxotetradecanoyl-CoA), EC 1.1.1.35
   3-Oxotetradecanoyl-CoA + H+ + NADH <-> (S)-3-Hydroxytetradecanoyl-CoA + NAD+  (cytosol)
   Genes: unknown gene and SFHG_RS09115

11. 3-hydroxyacyl-CoA dehydratase (3-hydroxytetradecanoyl-CoA), EC 4.2.1.17
   (S)-3-Hydroxytetradecanoyl-CoA <-> trans-Tetradec-2-enoyl-CoA + H2O  (cytosol)
   Genes: SFHG_RS08760

12. 3-hydroxyacyl-CoA dehydrogenase (3-oxohexadecanoyl-CoA), EC 1.1.1.35
   3-oxopalmitoyl-CoA(4-) + H+ + NADH <-> (S)-3-Hydroxyhexadecanoyl-CoA + NAD+  (cytosol)
   Genes: unknown gene and SFHG_RS09115

13. 3-hydroxyacyl-CoA dehydratase (3-hydroxyhexadecanoyl-CoA), EC 4.2.1.17
   (S)-3-Hydroxyhexadecanoyl-CoA <-> trans-Hexadec-2-enoyl-CoA + H2O  (cytosol)
   Genes: SFHG_RS08760

14. Acetyl Coenzyme A Acp Transacylase, EC 2.3.1.38
   acyl carrier protein + Acetyl-CoA <-> Acetyl-ACP + CoA  (cytosol)
   Genes: SFHG_RS03595 and SFHG_RS01280

15. beta-ketoacyl-ACP synthase, EC 2.3.1.41
   Acetyl-ACP + H+ + Malonyl-[acyl-carrier protein] -> acyl carrier protein + Acetoacetyl-ACP + CO2  (cytosol)
   Genes: SFHG_RS03595 and SFHG_RS01280

16. Malonyl Coenzyme A-Acp Transacylase, EC 2.3.1.85
   acyl carrier protein + Malonyl-CoA <-> CoA + Malonyl-[acyl-carrier protein]  (cytosol)
   Genes: SFHG_RS03585

Genes: SFHG_RS03595, SFHG_RS01280, SFHG_RS08760, SFHG_RS09115, SFHG_RS03585